Model Exported from COBRA Toolbox (emilpaulitz/PCM), a genome-scale metabolic model of an organism or community that the file does not name: subsystems with one or two reactions (part 2 of 2)

MetaCyc:GDP-L-fucose biosynthesis I (from GDP-D-mannose)
- GDP-mannose + 1.28653 prot_Q9SNY3 → H2O, water + GDP-4-dehydro-6-deoxy-D-mannose in the chloroplast. GDP-alpha-D-mannose 4,6-hydro-lyase (GDP-4-dehydro-alpha-D-rhamnose-forming); (EC 4.2.1.47), encoded by At5g66280. Evidence and GPR from Uniprot or BRENDA

MetaCyc:L-cysteine biosynthesis I
- O-Acetyl-L-serine + Hydrosulfide + 0.0413889 prot_G00550 → Acetate + Cysteine in the chloroplast. O3-acetyl-L-serine:hydrogen-sulfide 2-amino-2-carboxyethyltransferase; (EC 2.5.1.47), encoded by ATYo_0_2G42170.

MetaCyc:gamma-glutamyl cycle
- H2O, water + Cys-Gly + 0.143914 prot_Q8RX72 → Glycine + Cysteine in the chloroplast. L-cysteinylglycine dipeptidase (EC 3.4.11.1, 3.4.11.2, 3.4.11.23, 3.4.13.-), encoded by At4g30910. Imported from aragem model, gpr from Uniprot
- H2O, water + Cys-Gly + 0.143954 prot_Q944P7 → Glycine + Cysteine in the chloroplast. L-cysteinylglycine dipeptidase (EC 3.4.11.1, 3.4.11.2, 3.4.11.23, 3.4.13.-), encoded by At4g30920. Imported from aragem model, gpr from Uniprot

MetaCyc:glutathione degradation
- H2O, water + Cys-Gly + 0.143914 prot_Q8RX72 → Glycine + Cysteine in the chloroplast. L-cysteinylglycine dipeptidase (EC 3.4.11.1, 3.4.11.2, 3.4.11.23, 3.4.13.-), encoded by At4g30910. Imported from aragem model, gpr from Uniprot
- H2O, water + Cys-Gly + 0.143954 prot_Q944P7 → Glycine + Cysteine in the chloroplast. L-cysteinylglycine dipeptidase (EC 3.4.11.1, 3.4.11.2, 3.4.11.23, 3.4.13.-), encoded by At4g30920. Imported from aragem model, gpr from Uniprot

MetaCyc:pyrimidine nucleobases salvage I
- Diphosphate, Pyrophosphate + Uridine 5-phosphate + 1.46607 prot_Q9M336 → 5-Phosphoribosyl 1-pyrophosphate + Uracil in the chloroplast. UMP:diphosphate phospho-alpha-D-ribosyltransferase (EC 2.4.2.9), encoded by At3g53900.
- 5-Phosphoribosyl 1-pyrophosphate + Uracil + 1.46607 prot_Q9M336 → Diphosphate, Pyrophosphate + Uridine 5-phosphate in the chloroplast. UMP:diphosphate phospho-alpha-D-ribosyltransferase (reversible) (EC 2.4.2.9), encoded by At3g53900.

MetaCyc:L-leucine degradation I
- alpha-Ketoglutarate, 2-Oxoglutarate + L-Leucine + 0.086095 prot_G00875 → Glutamate + 4-Methyl-2-oxopentanoate in the chloroplast. L-Leucine:2-oxoglutarate aminotransferase (EC 2.6.1.42), encoded by ATYo_0_3G44970.
- Glutamate + 4-Methyl-2-oxopentanoate + 0.148821 prot_G00875 → alpha-Ketoglutarate, 2-Oxoglutarate + L-Leucine in the chloroplast. L-Leucine:2-oxoglutarate aminotransferase (reversible) (EC 2.6.1.42), encoded by ATYo_0_3G44970.

MetaCyc:adenosine deoxyribonucleotides de novo biosynthesis I
- Adenosine 5-triphosphate + dADP + 0.00284732 prot_G01480 → Adenosine 5-diphosphate + dATP in the chloroplast. ATP:dADP phosphotransferase (EC 2.7.4.6), encoded by ATYo_0_5G61860.

MetaCyc:photosynthesis light reactions I (plastocyanin)
- NADP+ + H+, proton + 2 Reduced ferredoxin + 0.0159694 prot_G00264 + 0.0156551 prot_G01437 → NADPH + 2 Oxidized ferredoxin in the chloroplast. Ferredoxin:NADP+ oxidoreductase (EC 1.18.1.2), encoded by ATYo_0_1G28800 and ATYo_0_5G64810.
- NADPH + 2 Oxidized ferredoxin + 0.127756 prot_G00264 + 0.125241 prot_G01437 → NADP+ + H+, proton + 2 Reduced ferredoxin in the chloroplast. Ferredoxin:NADP+ oxidoreductase (reversible) (EC 1.18.1.2), encoded by ATYo_0_1G28800 and ATYo_0_5G64810.

MetaCyc:L-valine degradation I
- alpha-Ketoglutarate, 2-Oxoglutarate + L-Valine + 0.0846951 prot_G00875 → Glutamate + 3-Methyl-2-oxobutanoate in the chloroplast. L-Valine:2-oxoglutarate aminotransferase (EC 2.6.1.42), encoded by ATYo_0_3G44970.
- Glutamate + 3-Methyl-2-oxobutanoate + 0.0598707 prot_G00875 → alpha-Ketoglutarate, 2-Oxoglutarate + L-Valine in the chloroplast. L-Valine:2-oxoglutarate aminotransferase (reversible) (EC 2.6.1.42), encoded by ATYo_0_3G44970.

MetaCyc:guanosine nucleotides degradation I
- H2O, water + GMP + 0.447846 prot_standard → Orthophosphate + 2 H+, proton + Guanosine in the chloroplast. guanosine 5'-monophosphate phosphohydrolase (EC 3.1.3.5), no gene assigned. Evidence and GPR from Uniprot or BRENDA

MetaCyc:guanosine nucleotides degradation II
- H2O, water + GMP + 0.447846 prot_standard → Orthophosphate + 2 H+, proton + Guanosine in the chloroplast. guanosine 5'-monophosphate phosphohydrolase (EC 3.1.3.5), no gene assigned. Evidence and GPR from Uniprot or BRENDA

MetaCyc:guanine and guanosine salvage III
- Adenosine 5-triphosphate + H+, proton + Guanosine + 0.447846 prot_standard → Adenosine 5-diphosphate + GMP in the chloroplast. ATP:guanosine 5'-phosphotransferase (EC 2.7.1.73), no gene assigned. Evidence and GPR from Uniprot or BRENDA

Fatty acid metabolism
- [FA0705] CoA 3:1;O2 [Malonyl-Coenzyme A] + holo-[acyl-carrier-protein] + 0.00561551 prot_G00517 → Malonyl-acyl-carrier-protein + CoA in the chloroplast. malonyl-CoA:[acyl-carrier-protein] S-malonyltransferase (EC 2.3.1.39, 2.3.1.85, 2.3.1.86, 2.3.1.-), encoded by ATYo_0_2G28970.
- Malonyl-acyl-carrier-protein + CoA + 0.00561551 prot_G00517 → [FA0705] CoA 3:1;O2 [Malonyl-Coenzyme A] + holo-[acyl-carrier-protein] in the chloroplast. malonyl-CoA:[acyl-carrier-protein] S-malonyltransferase (reversible) (EC 2.3.1.39, 2.3.1.85, 2.3.1.86, 2.3.1.-), encoded by ATYo_0_2G28970.

MetaCyc:pyrimidine ribonucleosides salvage II
- H2O, water + H+, proton + Cytidine + 0.447846 prot_standard → Uridine + Ammonia in the chloroplast. cytidine aminohydrolase (EC 3.5.4.5), no gene assigned. Evidence and GPR from Uniprot or BRENDA

MetaCyc:monoterpene biosynthesis
- Geranyl_diphosphate + 0.447846 prot_standard → Diphosphate, Pyrophosphate + (S)-Limonene in the chloroplast. geranyl-diphosphate diphosphate-lyase [cyclizing; (4S)-limonene-forming] (EC 4.2.3.16), no gene assigned. Imported from aragem model, gpr from Uniprot

Monoterpenoid biosynthesis
- Geranyl_diphosphate + 0.447846 prot_standard → Diphosphate, Pyrophosphate + (S)-Limonene in the chloroplast. geranyl-diphosphate diphosphate-lyase [cyclizing; (4S)-limonene-forming] (EC 4.2.3.16), no gene assigned. Imported from aragem model, gpr from Uniprot
- H2O, water + Geranyl_diphosphate + 2.74813e+06 prot_Q84UV0 → Diphosphate, Pyrophosphate + (+)-Linalool in the chloroplast. geranyl-diphosphate diphosphate-lyase [(3S)-linalool-forming] (EC 4.2.3.25), encoded by At1g61680. Evidence and GPR from Uniprot or BRENDA

MetaCyc:ent-kaurene biosynthesis I
- 3 H+, proton + Geranylgeranyl_diphosphate + 28.708 prot_Q38802 → ent-Copalyl diphosphate in the chloroplast. ent-copalyl-diphosphate lyase (EC 5.5.1.13), encoded by At4g02780. Imported from aragem model, gpr from Uniprot
- ent-Copalyl diphosphate + 1140.23 prot_Q9SAK2 → Diphosphate, Pyrophosphate + 3 H+, proton + ent-Kaurene in the chloroplast. ent-copalyl-diphosphate diphosphate-lyase (EC 4.2.3.19), encoded by At1g79460. Imported from aragem model, gpr from Uniprot

MetaCyc:pyrimidine deoxyribonucleosides salvage
- H2O, water + H+, proton + Deoxycytidine + 0.447846 prot_standard → Deoxyuridine + Ammonia in the chloroplast. deoxycytidine aminohydrolase (EC 3.5.4.5), no gene assigned. Evidence and GPR from Uniprot or BRENDA
- Adenosine 5-triphosphate + H+, proton + Deoxyuridine + 0.447846 prot_standard → Adenosine 5-diphosphate + dUMP in the chloroplast. ATP:deoxyuridine 5'-phosphotransferase (EC 2.7.1.145, 2.7.1.21), no gene assigned. Imported from aragem model, gpr from Uniprot

MetaCyc:pyrimidine deoxyribonucleotides dephosphorylation
- H2O, water + H+, proton + dUTP + 0.447846 prot_standard → Diphosphate, Pyrophosphate + dUMP in the chloroplast. dUTP nucleotidohydrolase (EC 3.6.1.23), no gene assigned. Evidence and GPR from Uniprot or BRENDA

MetaCyc:L-isoleucine degradation I
- alpha-Ketoglutarate, 2-Oxoglutarate + H+, proton + L-Isoleucine + 0.0598707 prot_G00875 → Glutamate + (S)-3-Methyl-2-oxopentanoic acid in the chloroplast. L-Isoleucine:2-oxoglutarate aminotransferase (EC 2.6.1.42), encoded by ATYo_0_3G44970.
- Glutamate + (S)-3-Methyl-2-oxopentanoic acid + 0.0598707 prot_G00875 → alpha-Ketoglutarate, 2-Oxoglutarate + H+, proton + L-Isoleucine in the chloroplast. L-Isoleucine:2-oxoglutarate aminotransferase (reversible) (EC 2.6.1.42), encoded by ATYo_0_3G44970.

MetaCyc:plastoquinol-9 biosynthesis I
- O2, oxygen + 3-(4-Hydroxyphenyl)pyruvate + 7.53333 prot_P93836 → Homogentisate + CO2, carbon dioxide in the chloroplast. 4-hydroxyphenylpyruvate:oxygen oxidoreductase (hydroxylating,decarboxylating); 1.13.11.27, encoded by At1g06570.

MetaCyc:methylglyoxal degradation I
- (R)-S-Lactoylglutathione + 0.153322 prot_Q8W593 → Glutathione + H+, proton + Methylglyoxal in the chloroplast. (R)-S-Lactoylglutathione methylglyoxal-lyase (isomerizing) (EC 4.4.1.5), encoded by At1g67280.
- Glutathione + H+, proton + Methylglyoxal + 0.00597787 prot_Q8W593 → (R)-S-Lactoylglutathione in the chloroplast. (R)-S-Lactoylglutathione methylglyoxal-lyase (isomerizing) (reversible) (EC 4.4.1.5), encoded by At1g67280.

MetaCyc:methylglyoxal degradation VIII
- (R)-S-Lactoylglutathione + 0.153322 prot_Q8W593 → Glutathione + H+, proton + Methylglyoxal in the chloroplast. (R)-S-Lactoylglutathione methylglyoxal-lyase (isomerizing) (EC 4.4.1.5), encoded by At1g67280.
- Glutathione + H+, proton + Methylglyoxal + 0.00597787 prot_Q8W593 → (R)-S-Lactoylglutathione in the chloroplast. (R)-S-Lactoylglutathione methylglyoxal-lyase (isomerizing) (reversible) (EC 4.4.1.5), encoded by At1g67280.

MetaCyc:glycine betaine biosynthesis III (plants)
- H2O, water + Betaine aldehyde + NAD+ + 4.5 prot_Q9S795 → NADH + 2 H+, proton + Betaine in the chloroplast. p-cumic alcohol:NAD+ oxidoreductase (EC 1.2.1.8), encoded by At1g74920. Imported from aragem model, gpr from Uniprot
- NADH + 2 H+, proton + Betaine + 3.55765 prot_Q9S795 → H2O, water + Betaine aldehyde + NAD+ in the chloroplast. p-cumic alcohol:NAD+ oxidoreductase (reversible) (EC 1.2.1.8), encoded by At1g74920. Imported from aragem model, gpr from Uniprot

MetaCyc:UDP-N-acetyl-D-glucosamine biosynthesis II
- alpha-D-Glucose 6-phosphate + 0.00466817 prot_G01120 → D-Fructose 6-phosphate in the chloroplast. alpha-D-Glucose 6-phosphate ketol-isomerase (EC 5.3.1.9), encoded by ATYo_0_4G31890.
- D-Fructose 6-phosphate + 0.0239154 prot_G01120 → alpha-D-Glucose 6-phosphate in the chloroplast. alpha-D-Glucose 6-phosphate ketol-isomerase (reversible) (EC 5.3.1.9), encoded by ATYo_0_4G31890.

MetaCyc:sucrose degradation III (sucrose invertase)
- alpha-D-Glucose 6-phosphate + 0.00466817 prot_G01120 → D-Fructose 6-phosphate in the chloroplast. alpha-D-Glucose 6-phosphate ketol-isomerase (EC 5.3.1.9), encoded by ATYo_0_4G31890.
- D-Fructose 6-phosphate + 0.0239154 prot_G01120 → alpha-D-Glucose 6-phosphate in the chloroplast. alpha-D-Glucose 6-phosphate ketol-isomerase (reversible) (EC 5.3.1.9), encoded by ATYo_0_4G31890.

Tryptophan metabolism
- [FA0705] CoA 2:0 [Acetyl coenzyme A] + Serotonin + 0.234352 prot_Q9C666 → N-Acetylserotonin + CoA in the chloroplast. acetyl-CoA:aralkylamine N-acetyltransferase (EC 2.3.1.87), encoded by At1g26220. Imported from aragem model, gpr from Uniprot
- [FA0705] CoA 2:0 [Acetyl coenzyme A] + Serotonin + 0.307261 prot_Q7X9V3 → N-Acetylserotonin + CoA in the chloroplast. acetyl-CoA:aralkylamine N-acetyltransferase (EC 2.3.1.87), encoded by At1g32070. Imported from aragem model, gpr from Uniprot

MetaCyc:gallate biosynthesis
- 3-Dehydroquinate + 0.0491855 prot_G00825 → H2O, water + 3-Dehydroshikimate in the chloroplast. 3-dehydroquinate hydro-lyase (EC 4.2.1.10), encoded by ATYo_0_3G15620.
- H2O, water + 3-Dehydroshikimate + 0.0491855 prot_G00825 → 3-Dehydroquinate in the chloroplast. 3-dehydroquinate hydro-lyase (reversible) (EC 4.2.1.10), encoded by ATYo_0_3G15620.

MetaCyc:L-proline biosynthesis I (from L-glutamate)
- L-glutamic → H2O, water + H+, proton + (S)-1-pyrroline-5-carboxylate in the chloroplast. (spontaneous), no gene assigned.
- H2O, water + H+, proton + (S)-1-pyrroline-5-carboxylate → L-glutamic in the chloroplast. (spontaneous) (reversible), no gene assigned.

MetaCyc:L-proline degradation I
- L-glutamic → H2O, water + H+, proton + (S)-1-pyrroline-5-carboxylate in the chloroplast. (spontaneous), no gene assigned.
- H2O, water + H+, proton + (S)-1-pyrroline-5-carboxylate → L-glutamic in the chloroplast. (spontaneous) (reversible), no gene assigned.

MetaCyc:hydroxymethylpyrimidine salvage
- Adenosine 5-triphosphate + H+, proton + 4-Amino-5-hydroxymethyl-2-methylpyrimidine + 344.525 prot_Q5M731 → Adenosine 5-diphosphate + 4-Amino-2-methyl-5-(phosphooxymethyl)pyrimidine in the chloroplast. ATP:4-amino-5-hydroxymethyl-2-methylpyrimidine 5-phosphotransferase (EC 2.7.1.49), encoded by At1g22940. Imported from aragem model, gpr from Uniprot
- Adenosine 5-triphosphate + 4-Amino-2-methyl-5-(phosphooxymethyl)pyrimidine + 0.447846 prot_standard → Adenosine 5-diphosphate + 2 H+, proton + 4-Amino-5-hydroxymethyl-2-methylpyrimidine diphosphate in the chloroplast. ATP:4-amino-2-methyl-5-phosphomethylpyrimidine phosphotransferase (EC 2.7.4.7), no gene assigned. Imported from aragem model, gpr from Uniprot

MetaCyc:cyanide degradation
- Cysteine + Hydrogen cyanide + 0.447846 prot_standard → H+, proton + 3-Cyano-L-alanine + Hydrosulfide in the chloroplast. L-cysteine hydrogen-sulfide-lyase (adding HCN) (EC 4.4.1.9), no gene assigned. Evidence and GPR from Uniprot or BRENDA
- H+, proton + 3-Cyano-L-alanine + Hydrosulfide + 0.447846 prot_standard → Cysteine + Hydrogen cyanide in the chloroplast. L-cysteine hydrogen-sulfide-lyase (adding HCN) (reversible) (EC 4.4.1.9), no gene assigned. Evidence and GPR from Uniprot or BRENDA

MetaCyc:seleno-amino acid biosynthesis (plants)
- O-Acetyl-L-serine + Hydrogen selenide + 0.0413889 prot_G00550 → Acetate + H+, proton + L-Selenocysteine in the chloroplast. O3-Acetyl-L-serine acetate-lyase (adding hydrogen sulfide) (EC 2.5.1.47), encoded by ATYo_0_2G42170.
- H2O, water + L-Selenocystathionine + 0.101879 prot_P53780 → Pyruvate + Selenohomocysteine + Ammonia in the chloroplast. selenocystathionine L-homocysteine-lyase (deaminating) (EC 4.4.1.13), encoded by At3g57050.

MetaCyc:phytochromobilin biosynthesis
- 3 O2, oxygen + Heme + 8 H+, proton + 6 Reduced ferredoxin + 0.447846 prot_standard → 3 H2O, water + 6 Oxidized ferredoxin + CO + Biliverdin + Fe2+ in the chloroplast. protoheme,reduced ferredoxin:oxygen oxidoreductase (alpha-methene-oxidizing, hydroxylating) (EC 1.14.15.20), no gene assigned. Imported from aragem model, gpr from Uniprot
- 4 H+, proton + 2 Reduced ferredoxin + Biliverdin + 0.639659 prot_Q9SR43 → 2 Oxidized ferredoxin + (3Z)-Phytochromobilin in the chloroplast. (3Z)-phytochromobilin:ferredoxin oxidoreductase (EC 1.3.7.4), encoded by At3g09150. Evidence and GPR from Uniprot or BRENDA

MetaCyc:beta-carotene biosynthesis
- Lycopene + 0.447846 prot_standard → gamma-carotene in the chloroplast. carotenoid beta-end group lyase (decyclizing) (EC 5.5.1.19), no gene assigned.
- gamma-carotene + 0.447846 prot_standard → beta-Carotene in the chloroplast. carotenoid beta-end group lyase (decyclizing) (EC 5.5.1.19), no gene assigned.

MetaCyc:violaxanthin, antheraxanthin and zeaxanthin interconversion
- O2, oxygen + 2 H+, proton + 2 Reduced ferredoxin + Zeaxanthin + 1.75445 prot_G01409 → H2O, water + 2 Oxidized ferredoxin + Antheraxanthin in the chloroplast. zeaxanthin,NADH:oxygen oxidoreductase (EC 1.14.15.21), encoded by ATYo_0_5G65650.
- O2, oxygen + 2 H+, proton + 2 Reduced ferredoxin + Antheraxanthin + 1.47352 prot_G01409 → H2O, water + 2 Oxidized ferredoxin + Violaxanthin in the chloroplast. zeaxanthin,NADH:oxygen oxidoreductase (EC 1.14.15.21), encoded by ATYo_0_5G65650.

MetaCyc:abscisic acid biosynthesis
- O2, oxygen + 9'-cis-Neoxanthin + 0.682039 prot_G00844 → Xanthoxin + C25-Allenic-apo-aldehyde in the chloroplast. 9'-cis-Neoxanthin:9-cis-epoxycarotenoid dioxygenase (EC 1.13.11.51), encoded by ATYo_0_3G23500.
- Xanthoxin + C25-Allenic-apo-aldehyde + 0.452035 prot_G00844 → O2, oxygen + 9'-cis-Neoxanthin in the chloroplast. 9'-cis-Neoxanthin:9-cis-epoxycarotenoid dioxygenase (reversible) (EC 1.13.11.51), encoded by ATYo_0_3G23500.

MetaCyc:alpha-carotene biosynthesis
- Lycopene + 0.789854 prot_G01216 → delta-Carotene in the chloroplast. carotenoid psi-end group lyase (decyclizing); 5.5.1.18, encoded by ATYo_0_5G55720.
- delta-Carotene + 0.447846 prot_standard → alpha-Carotene in the chloroplast. carotenoid beta-end group lyase (decyclizing); 5.5.1.19, no gene assigned.

MetaCyc:lutein biosynthesis
- delta-Carotene + 0.447846 prot_standard → alpha-Carotene in the chloroplast. carotenoid beta-end group lyase (decyclizing); 5.5.1.19, no gene assigned.

MetaCyc:1D-myo-inositol hexakisphosphate biosynthesis III (Spirodela polyrrhiza)
- Adenosine 5-triphosphate + H+, proton + myo-Inositol + 0.447846 prot_standard → Adenosine 5-diphosphate + 1D-myo-Inositol 3-phosphate in the chloroplast. ATP:1D-myo-inositol 3-phosphotransferase; (EC 2.7.1.64), no gene assigned. Evidence and GPR from Uniprot or BRENDA
- D-Glucose 6-phosphate + 0.447846 prot_standard → 1D-myo-Inositol 3-phosphate in the chloroplast. 1D-myo-inositol-3-phosphate lyase (isomerizing) (EC 5.5.1.4), no gene assigned.

Carotenoid biosynthesis
- 7,9,7',9'-tetracis-Lycopene + 8.28144 prot_Q9M9Y8 → Lycopene in the chloroplast. 7,9,7',9'-tetracis-lycopene cis-trans-isomerase (EC 5.2.1.13), encoded by At1g06820. Imported from aragem model, gpr from Uniprot

MetaCyc:hexaprenyl diphosphate biosynthesis
- 3 H+, proton + 3 [PR0101] Isopentenyl_diphosphate + [PR010301] trans_trans-Farnesyl_diphosphate + 0.447846 prot_standard → 3 Diphosphate, Pyrophosphate + all-trans-Hexaprenyl diphosphate in the chloroplast. (2E,6E)-farnesyl-diphosphate:isopentenyl-diphosphate farnesyltranstransferase (adding 3 isopentenyl units) (EC 2.5.1.83), no gene assigned. Evidence and GPR from Uniprot or BRENDA

MetaCyc:heptaprenyl diphosphate biosynthesis
- 3 H+, proton + 4 [PR0101] Isopentenyl_diphosphate + [PR010301] trans_trans-Farnesyl_diphosphate + 0.447846 prot_standard → 4 Diphosphate, Pyrophosphate + all-trans-Heptaprenyl diphosphate in the chloroplast. (2E,6E)-farnesyl-diphosphate:isopentenyl-diphosphate farnesyltranstransferase (adding 4 isopentenyl units) (EC 2.5.1.30), no gene assigned. Evidence and GPR from Uniprot or BRENDA

MetaCyc:octaprenyl diphosphate biosynthesis
- 3 H+, proton + 5 [PR0101] Isopentenyl_diphosphate + [PR010301] trans_trans-Farnesyl_diphosphate + 0.447846 prot_standard → 5 Diphosphate, Pyrophosphate + all-trans-Octaprenyl diphosphate in the chloroplast. (2E,6E)-farnesyl-diphosphate:isopentenyl-diphosphate farnesyltranstransferase (adding 5 isopentenyl units) (EC 2.5.1.90), no gene assigned. Evidence and GPR from Uniprot or BRENDA

MetaCyc:nonaprenyl diphosphate biosynthesis I
- 3 H+, proton + 7 [PR0101] Isopentenyl_diphosphate + Geranyl_diphosphate + 0.447846 prot_standard → 7 Diphosphate, Pyrophosphate + all-trans-Nonaprenyl diphosphate in the chloroplast. geranyl-diphosphate:isopentenyl-diphosphate transtransferase (adding 7 isopentenyl units) (EC 2.5.1.84), no gene assigned. Imported from aragem model, gpr from Uniprot

MetaCyc:nonaprenyl diphosphate biosynthesis II
- 3 H+, proton + 5 [PR0101] Isopentenyl_diphosphate + Geranylgeranyl_diphosphate + 0.430649 prot_Q76FS5 → 5 Diphosphate, Pyrophosphate + all-trans-Nonaprenyl diphosphate in the chloroplast. geranylgeranyl-diphosphate:isopentenyl-diphosphate transtransferase (adding 5 isopentenyl units; 2.5.1.85, encoded by At1g17050.
- 3 H+, proton + 5 [PR0101] Isopentenyl_diphosphate + Geranylgeranyl_diphosphate + 0.4159 prot_Q8S948 → 5 Diphosphate, Pyrophosphate + all-trans-Nonaprenyl diphosphate in the chloroplast. geranylgeranyl-diphosphate:isopentenyl-diphosphate transtransferase (adding 5 isopentenyl units; 2.5.1.85, encoded by At1g78510.

MetaCyc:ascorbate glutathione cycle
- Hydrogen peroxide + 2 Ascorbate + 0.0153205 prot_G00003 → 2 H2O, water + 2 Monodehydroascorbate in the chloroplast. L-ascorbate peroxidase (EC 1.11.1.11), encoded by ATYo_0_1G69700.
- Hydrogen peroxide + 2 Ascorbate + 0.0141479 prot_G00990 → 2 H2O, water + 2 Monodehydroascorbate in the chloroplast. L-ascorbate peroxidase (EC 1.11.1.11), encoded by ATYo_0_4G16120.

MetaCyc:CO2 fixation into oxaloacetate (anaplerotic)
- H+, proton + Bicarbonate + 27.0616 prot_G00807 → H2O, water + CO2, carbon dioxide in the chloroplast. carbonate hydro-lyase (carbon-dioxide-forming) (EC 4.2.1.1), encoded by ATYo_0_3G10570.
- H2O, water + CO2, carbon dioxide + 2.70616 prot_G00807 → H+, proton + Bicarbonate in the chloroplast. carbonate hydro-lyase (carbon-dioxide-forming) (reversible) (EC 4.2.1.1), encoded by ATYo_0_3G10570.

MetaCyc:cyanate degradation
- H+, proton + Bicarbonate + 27.0616 prot_G00807 → H2O, water + CO2, carbon dioxide in the chloroplast. carbonate hydro-lyase (carbon-dioxide-forming) (EC 4.2.1.1), encoded by ATYo_0_3G10570.
- H2O, water + CO2, carbon dioxide + 2.70616 prot_G00807 → H+, proton + Bicarbonate in the chloroplast. carbonate hydro-lyase (carbon-dioxide-forming) (reversible) (EC 4.2.1.1), encoded by ATYo_0_3G10570.

MetaCyc:NADPH repair (eukaryotes)
- Adenosine 5-triphosphate + (6S)-6beta-Hydroxy-1,4,5,6-tetrahydronicotinamide-adenine dinucleotide phosphate + 32.0825 prot_Q94AF2 → NADPH + Adenosine 5-diphosphate + Orthophosphate + H+, proton in the chloroplast. (6S)-6beta-hydroxy-1,4,5,6-tetrahydronicotinamide-adenine-dinucleotide-phosphate hydro-lyase (ATP-hydrolysing; NADPH-forming) (EC 4.2.1.93), encoded by At5g19150. Evidence and GPR from Uniprot or BRENDA

MetaCyc:D-serine degradation
- Dehydroalanine + 0.447846 prot_standard → 2-Iminopropanoate in the chloroplast. R11100 (EC 4.1.99.1, 4.1.99.2, 4.3.1.17, 4.3.3.8), no gene assigned. Evidence and GPR from Uniprot or BRENDA
- H2O, water + 2-Iminopropanoate + 0.447846 prot_standard → Pyruvate + Ammonia in the chloroplast. 2-iminopropanoate aminohydrolase (EC 3.5.99.10, 4.1.99.1, 4.1.99.2, 4.3.1.17), no gene assigned. Evidence and GPR from Uniprot or BRENDA

ADN salvage
- Adenosine 5-triphosphate + D-Ribose + 0.856404 prot_G00016 → Adenosine 5-diphosphate + H+, proton + D-Ribose 5-phosphate in the chloroplast. Ribokinase (EC 2.7.1.15), encoded by ATYo_0_1G26150.

MetaCyc:sulfoquinovosyl diacylglycerol biosynthesis
- UDP-Glucose + H+, proton + Sulfite + 123.422 prot_G01082 → H2O, water + UDP-6-sulfoquinovose in the chloroplast. UDP-sulfoquinovose synthase (EC 3.13.1.1), encoded by ATYo_0_4G40450.

MetaCyc:UDP-alpha-D-galactose biosynthesis
- UDP-Glucose + 0.178482 prot_G00524 → UDP-alpha-D-galactose in the chloroplast. UDPG epimerase (EC 5.1.3.2), encoded by ATYo_0_2G37520.
- UDP-alpha-D-galactose + 0.178482 prot_G00524 → UDP-Glucose in the chloroplast. UDPG epimerase (reversible) (EC 5.1.3.2), encoded by ATYo_0_2G37520.

UDP-galactose synthesis
- UDP-Glucose + 0.178482 prot_G00524 → UDP-alpha-D-galactose in the chloroplast. UDPG epimerase (EC 5.1.3.2), encoded by ATYo_0_2G37520.
- UDP-alpha-D-galactose + 0.178482 prot_G00524 → UDP-Glucose in the chloroplast. UDPG epimerase (reversible) (EC 5.1.3.2), encoded by ATYo_0_2G37520.